AGORA2 Helicobacter pylori Shi169: Ubiquinone and other terpenoid-quinone biosynthesis
Organism: Helicobacter pylori Shi169
19 reactions and 8 genes.
Reactions are grouped by the subsystem they have in other AGORA2 strains.

reaction | equation | compartment | EC | gene rule | PMID
S-adenosylmethione:2-demthylmenaquinone methyltransferase (menaquinone 8) | 2-Demethylmenaquinone 8 + S-Adenosyl-L-methionine <-> S-Adenosyl-L-homocysteine + proton + Menaquinone 8 | cytoplasm | - | 1163741.3.1476.peg | -
Chorismate dehydratase | chorismate -> 3-[(1-Carboxyvinyl)oxy]benzoate + Water | cytoplasm | - | 1163741.3.799.peg | -
Aminodeoxyfutalosine synthase | 3-[(1-Carboxyvinyl)oxy]benzoate + S-Adenosyl-L-methionine + Water -> 6-Amino-6-deoxyfutalosine + Bicarbonate + L-methionine | cytoplasm | - | 1163741.3.670.peg | -
Aminodeoxyfutalosine deaminase | 6-Amino-6-deoxyfutalosine + Water -> Futalosinate + Ammonium | cytoplasm | - | 1163741.3.87.peg | -
Futalosine hydrolase | Futalosinate + Water -> Dehypoxanthine futalosinate + Hypoxanthine | cytoplasm | - | 1163741.3.87.peg | -
Dehypoxanthine futalosine:S-adenosyl-L-methionine oxidoreductase (cyclizing) | S-Adenosyl-L-methionine + Dehypoxanthine futalosinate -> Cyclic dehypoxanthine futalosine + 5-Deoxyadenosine + proton + L-methionine | cytoplasm | - | 1163741.3.672.peg | -
1,4-dihydroxy-6-naphthoate synthase (predicted reaction) | Cyclic dehypoxanthine futalosine -> 1,4-dihydroxy-6-naphthoate + D-Glyceraldehyde | cytoplasm | - | 1163741.3.152.peg | -
1,4-dihydroxy-6-naphthoate octaprenyltransferase (predicted reaction) | 1,4-dihydroxy-6-naphthoate + proton + all-trans-Octaprenyl diphosphate -> 2-Demethylmenaquinol 8 + Carbon dioxide + Diphosphate | cytoplasm | - | 1163741.3.1051.peg or 1163741.3.1367.peg | -
S-adenosylmethione:2-demthylmenaquinole methyltransferase (menaquinone 8) | 2-Demethylmenaquinol 8 + S-Adenosyl-L-methionine -> S-Adenosyl-L-homocysteine + proton + Menaquinol 8 | cytoplasm | 2.1.1.163 | - | -
Aminodeoxyfutalosine nucleosidase | 6-Amino-6-deoxyfutalosine + Water -> Adenine + Dehypoxanthine futalosinate + proton | cytoplasm | - | 1163741.3.87.peg | -
Chorismate pyruvate lyase | chorismate -> 4-hydroxybenzoate + Pyruvate | cytoplasm | 4.1.3.40 | - | -
Hydroxybenzoate octaprenyltransferase | 4-hydroxybenzoate + all-trans-Octaprenyl diphosphate -> 3-Octaprenyl-4-hydroxybenzoate + Diphosphate | cytoplasm | 2.5.1.39 | - | -
Octaprenyl-hydroxybenzoate decarboxylase | 3-Octaprenyl-4-hydroxybenzoate + proton -> 2-Octaprenylphenol + Carbon dioxide | cytoplasm | 4.1.1.- | - | -
2-Octaprenylphenol hydroxylase (anaerobic) | 2-Octaprenylphenol + 2 ATP + 3 Water + Nicotinamide adenine dinucleotide -> 2-Octaprenyl-6-hydroxyphenol + 2 ADP + 3 proton + Nicotinamide adenine dinucleotide - reduced + 2 hydrogenphosphate | cytoplasm | - | - | -
2-octaprenyl-6-hydroxyphenol methylase | 2-Octaprenyl-6-hydroxyphenol + S-Adenosyl-L-methionine -> 2-Octaprenyl-6-methoxyphenol + S-Adenosyl-L-homocysteine + proton | cytoplasm | 2.1.1.222, 2.1.1.64 | - | -
2-octaprenyl-6-methoxyphenol hydroxylase (anaerobic) | 2-Octaprenyl-6-methoxyphenol + 2 ATP + 3 Water + Nicotinamide adenine dinucleotide -> 2-Octaprenyl-6-methoxy-1,4-benzoquinol + 2 ADP + 3 proton + Nicotinamide adenine dinucleotide - reduced + 2 hydrogenphosphate | cytoplasm | 1.14.13.- | - | -
2-Octaprenyl-6-methoxy-benzoquinol methylase | 2-Octaprenyl-6-methoxy-1,4-benzoquinol + S-Adenosyl-L-methionine -> 2-Octaprenyl-3-methyl-6-methoxy- 1,4-benzoquinol + S-Adenosyl-L-homocysteine + proton | cytoplasm | 2.1.1.201 | - | -
2-Octaprenyl-3-methyl-6-methoxy-1,4-benzoquinol hydroxylase (anaerobic) | 2-Octaprenyl-3-methyl-6-methoxy- 1,4-benzoquinol + 2 ATP + 3 Water + Nicotinamide adenine dinucleotide -> 2-Octaprenyl-3-methyl-5-hydroxy-6-methoxy-1,4-benzoquinol + 2 ADP + 3 proton + Nicotinamide adenine dinucleotide - reduced + 2 hydrogenphosphate | cytoplasm | 1.14.13.- | - | -
3-Dimethylubiquinonol 3-methyltransferase | 2-Octaprenyl-3-methyl-5-hydroxy-6-methoxy-1,4-benzoquinol + S-Adenosyl-L-methionine -> S-Adenosyl-L-homocysteine + proton + Ubiquinol-8 | cytoplasm | 2.1.1.64 | - | -

Genes: 1163741.3.87.peg, 1163741.3.670.peg, 1163741.3.1476.peg, 1163741.3.799.peg, 1163741.3.1051.peg, 1163741.3.1367.peg, 1163741.3.152.peg, 1163741.3.672.peg